Biotin metabolism in Eubacterium limosum KIST612
Subsystem of AGORA2 Eubacterium limosum KIST612, a genome-scale metabolic model of Eubacterium limosum KIST612, version 2.01. It holds 4 reactions and 8 genes.

1. biotin-carboxyl-carrier-protein:carbon-dioxide ligase (ADP-forming) (BTNCLi)
   Holocarboxylase (biotin covalent bound to Lys residue of apoC) + ATP + Bicarbonate -> ADP + Carboxybiotin-carboxyl-carrier protein + proton + hydrogenphosphate  (cytosol)
   Genes: g.3647.peg.586 and g.3647.peg.3544 and unknown gene and g.3647.peg.679

2. Biotinidase (Biotin) (BTND1), EC 3.5.1.12
   Biocytin + Water -> Biotin + L-lysine  (cytosol)
   Genes: g.3647.peg.2136 or g.3647.peg.2397 or g.3647.peg.1933

3. dethiobiotin synthase (DBTS), EC 6.3.3.3
   ATP + Carbon dioxide + 7,8-Diaminononanoate -> ADP + Dethiobiotin + 3 proton + hydrogenphosphate  (cytosol)
   Genes: 903814.3.2089.peg

4. Biotin synthase (BTS4), EC 2.8.1.6
   S-Adenosyl-L-methionine + Dethiobiotin + Sulfur -> Biotin + 5-Deoxyadenosine + proton + L-methionine  (cytosol)
   Genes: 903814.3.2090.peg